One subsystem of 23973 (SBRG/Pseudomonas_putida_GEMs), a genome-scale metabolic model of an organism or community that the file does not name: 140 reactions and 13 genes.
The model file names no subsystems; reactions are grouped by the subsystem or pathway that their identifiers have in BiGG, VMH, KEGG or MetaCyc, so a group may be only a fragment of its pathway.

reaction | equation | compartment | EC | gene rule | PMID
acyl CoA dehydrogenase acyl CoA dehydrogenase oleicyl CoA C181d9 | FAD + Octadecenoyl-CoA (n-C18:1CoA) <-> FADH2 + Trans cis octadeca 2 9 dienoyl CoA | cytosol | 1.3.99.2 | PP_1893 | -
3 hydroxyacyl CoA dehydratase 3 hydroxy 9Z octadecenyl CoA | S 3 hydroxy 9Z octadecenyl CoA <-> H2O + Trans cis octadeca 2 9 dienoyl CoA | cytosol | 4.2.1.17 | PP_2136 or PP_2217 | -
3 hydroxyacyl CoA dehydratase 3 hydroxy 11Z octadecenyl CoA | 3 hydroxy 11Z octadecenyl CoA <-> H2O + Trans cis octadeca 2 11 dienoyl CoA | cytosol | 4.2.1.17 | PP_2136 or PP_2217 | -
acyl CoA dehydrogenase vaccenyl CoA | FAD + Vaccenyl coenzyme A <-> FADH2 + Trans cis octadeca 2 11 dienoyl CoA | cytosol | 1.3.99.2 | PP_1893 | -
3 hydroxyacyl CoA dehydratase 3 hydroxy 9Z hexadecenyl CoA | S 3 hydroxy 9Z hexadecenyl CoA <-> H2O + (E)-hexadec-2-enoyl-CoA | cytosol | 4.2.1.17 | PP_2136 or PP_2217 | -
acyl CoA dehydrogenase cis hexadec 9 enoyl CoA | FAD + Hexadecenoyl-CoA (n-C16:1CoA) <-> FADH2 + (E)-hexadec-2-enoyl-CoA | cytosol | 1.3.99.2 | PP_1893 | -
3 hydroxyacyl CoA dehydratase 3 hydroxy 7Z tetradecenyl CoA | S 3 hydroxy 7Z tetradecenyl CoA <-> H2O + Trans cis tetradeca 2 7 dienoyl CoA | cytosol | 4.2.1.17 | PP_2136 or PP_2217 | -
acyl CoA dehydrogenase cis tetradec 7 enoyl CoA | FAD + Tetradecenoyl-CoA (n-C14:1CoA) <-> FADH2 + Trans cis tetradeca 2 7 dienoyl CoA | cytosol | 1.3.99.2 | PP_1893 | -
3 hydroxyacyl CoA dehydratase 3 hydroxy 5Z dodedecenyl CoA | S 3 hydroxy 5Z dodedecenyl CoA <-> Trans cis dodedeca 2 5 dienoyl CoA + H2O | cytosol | 4.2.1.17 | PP_2136 or PP_2217 | -
acyl CoA dehydrogenase cis dodedec 5 enoyl CoA C121d5 | Cis dodedec 5 enoyl CoA + FAD <-> Trans cis dodedeca 2 5 dienoyl CoA + FADH2 | cytosol | 1.3.99.2 | PP_1893 | -
3 hydroxyacyl CoA dehydratase 3 hydroxy 7Z hexadecenyl CoA | S 3 hydroxy 7Z hexadecenyl CoA <-> H2O + Trans cis hexadeca 2 7 dienoyl CoA | cytosol | 4.2.1.17 | PP_2136 or PP_2217 | -
acyl CoA dehydrogenase cis hexadec 7 enoyl CoA | FAD + Cis hexadec 7 enoyl CoA <-> FADH2 + Trans cis hexadeca 2 7 dienoyl CoA | cytosol | 1.3.99.2 | PP_1893 | -
3 hydroxyacyl CoA dehydratase 3 hydroxy 5Z tetradecenyl CoA | 3-hydroxy-(5Z)-dodecenoyl-CoA <-> H2O + Trans cis tetradeca 2 5 dienoyl CoA | cytosol | 4.2.1.17 | PP_2136 or PP_2217 | -
acyl CoA dehydrogenase cis tetradec 5 enoyl CoA | FAD + Cis tetradec 5 enoyl CoATetradecenoyl CoA n C141d5CoA <-> FADH2 + Trans cis tetradeca 2 5 dienoyl CoA | cytosol | 1.3.99.2 | PP_1893 | -
3 hydroxyacyl CoA dehydratase 3 hydroxy 6Z octadecenyl CoA | S 3 hydroxy 6Z octadecenyl CoA <-> H2O + Trans cis octadeca 2 6 dienoyl CoA | cytosol | 4.2.1.17 | PP_2136 or PP_2217 | -
acyl CoA dehydrogenase petroselenyl CoA | FAD + Petroselenic coenzyme A <-> FADH2 + Trans cis octadeca 2 6 dienoyl CoA | cytosol | 1.3.99.2 | PP_1893 | -
3 hydroxyacyl CoA dehydratase 3 hydroxy 4Z hexadecenyl CoA | S 3 hydroxy 4Z hexadecenyl CoA <-> H2O + Trans cis hexadeca 2 4 dienoyl CoA | cytosol | 4.2.1.17 | PP_2136 or PP_2217 | -
acyl CoA dehydrogenase cis hexadec 4 enoyl CoA | FAD + Cis hexadec 4 enoyl CoA <-> FADH2 + Trans cis hexadeca 2 4 dienoyl CoA | cytosol | 1.3.99.2 | PP_1893 | -
3 hydroxyacyl CoA dehydratase 3 hydroxy 9Z 12Z octadec dienyl CoA | S 3 hydroxy 9Z 12Z octadecedienyl CoA <-> H2O + Trans cis cis octadeca 2 9 12 trienoyl CoA | cytosol | 4.2.1.17 | PP_2136 or PP_2217 | -
acyl CoA dehydrogenase linoleic coenzyme A | FAD + Linoleic coenzyme A <-> FADH2 + Trans cis cis octadeca 2 9 12 trienoyl CoA | cytosol | 1.3.99.2 | PP_1893 | -
3 hydroxyacyl CoA dehydratase 3 hydroxy 7Z 10Z hexadec dienyl CoA | 3-hydroxy-(7Z,10Z)-hexadecadienoyl-CoA <-> H2O + Trans cis cis hexadeca 2 7 10 trienoyl CoA | cytosol | 4.2.1.17 | PP_2136 or PP_2217 | -
acyl CoA dehydrogenase cis cis hexadec 7 10 dienoyl CoA | FAD + Cis cis hexadec 7 10 dienoyl CoA <-> FADH2 + Trans cis cis hexadeca 2 7 10 trienoyl CoA | cytosol | 1.3.99.2 | PP_1893 | -
3 hydroxyacyl CoA dehydratase 3 hydroxy 5Z 8Z tetradec dienyl CoA | S 3 hydroxy 5Z 8Z tetradecedienyl CoA <-> H2O + Trans cis cis tetradec 2 5 8 trienoyl CoA | cytosol | 4.2.1.17 | PP_2136 or PP_2217 | -
acyl CoA dehydrogenase cis cis tetradec 5 8 dienoyl CoA | FAD + Cis cis tetradec 5 8 dienoyl CoA <-> FADH2 + Trans cis cis tetradec 2 5 8 trienoyl CoA | cytosol | 1.3.99.2 | PP_1893 | -
3 hydroxyacyl CoA dehydratase 3 hydroxy 6Z dodedecenyl CoA | S 3 hydroxy 6Z dodedecenyl CoA <-> Trans cis dodedec 2 6 dienoyl CoA + H2O | cytosol | 4.2.1.17 | PP_2136 or PP_2217 | -
3 hydroxyacyl CoA dehydratase 3 hydroxy 4Z decenyl CoA | 3 Hydroxy 4Z decenoyl CoA <-> 2 trans 4 cis decadienoyl CoA + H2O | cytosol | 4.2.1.17 | PP_2136 or PP_2217 | -
2 4 dienoyl CoA reductase | 2 trans 4 cis decadienoyl CoA + H+ + NADPH -> Trans-Dec-2-enoyl-CoA + NADP+ | cytosol | 1.3.1.34 | PP_2008 | -
acyl CoA dehydrogenase 4 cis decenoyl CoA | 4 cis decenoyl CoA + FAD <-> 2 trans 4 cis decadienoyl CoA + FADH2 | cytosol | 1.3.99.2 | PP_1893 | -
fatty acid CoA ligase dodecanoate | ATP + CoA + Dodecanoate (n-C12:0) -> AMP + Dodecanoyl-CoA (n-C12:0CoA) + Diphosphate | cytosol | 6.2.1.3 | PP_4549 or PP_4550 | -
fatty acid CoA ligase tetradecenoate | ATP + CoA + Tetradecenoate (n-C14:1) -> AMP + Diphosphate + Tetradecenoyl-CoA (n-C14:1CoA) | cytosol | 6.2.1.3 | PP_4549 or PP_4550 | -
fatty acid CoA ligase octadecenoate transport via vectoral Co A coupling | ATP [cytosol] + CoA [cytosol] + H+ [compartment p] + Vaccenic acid [compartment p] -> AMP [cytosol] + H+ [cytosol] + Diphosphate [cytosol] + Vaccenyl coenzyme A [cytosol] | several | 6.2.1.3 | PP_4549 or PP_4550 or PP_2213 | -
fatty acid CoA thioesterase vaccenic acic | H2O + Vaccenyl coenzyme A -> CoA + H+ + Vaccenic acid | cytosol | - | PP_4762 | -
fatty acid CoA ligase petroselenic acid transport via vectoral Co A coupling | ATP [cytosol] + CoA [cytosol] + H+ [compartment p] + Petroselaidic acid [compartment p] -> AMP [cytosol] + H+ [cytosol] + Diphosphate [cytosol] + Petroselenic coenzyme A [cytosol] | several | 6.2.1.3 | PP_4549 or PP_4550 or PP_2213 | -
fatty acid CoA ligase linoleic acid transport via vectoral Co A coupling | ATP [cytosol] + CoA [cytosol] + H+ [compartment p] + Linoleic acid (all cis C18:2) n-6 [compartment p] -> AMP [cytosol] + H+ [cytosol] + Linoleic coenzyme A [cytosol] + Diphosphate [cytosol] | several | 6.2.1.3 | PP_4549 or PP_4550 or PP_2213 | -
fatty acid CoA thioesterase linoleic acid | H2O + Linoleic coenzyme A -> CoA + H+ + Linoleic acid (all cis C18:2) n-6 | cytosol | 3.1.2, 3.1.2.2 | PP_4762 | -
fatty acid CoA ligase hexanoate | ATP + CoA + Hexanoate (n-C6:0) -> AMP + Hexanoyl-CoA (n-C6:0CoA) + Diphosphate | cytosol | 6.2.1.3 | PP_4549 or PP_4550 | -
fatty acid CoA ligase heptanoate transport via vectoral Co A coupling | ATP [cytosol] + CoA [cytosol] + H+ [compartment p] + Heptanoate [compartment p] -> AMP [cytosol] + H+ [cytosol] + Heptanoyl-COA [cytosol] + Diphosphate [cytosol] | several | 6.2.1.3 | PP_2213 or PP_4549 or PP_4550 | -
acyl CoA dehydrogenase heptanoyl CoA | FAD + Heptanoyl-COA <-> FADH2 + Hep 2 enoyl CoA | cytosol | 1.3.99.2 | PP_1893 | -
3 hydroxyacyl CoA dehydratase 3 hydroxyheptanoyl CoA | H2O + Hep 2 enoyl CoA <-> 3 Hydroxyheptanoyl CoA | cytosol | 4.2.1.17 | PP_2136 or PP_2217 | -
3 hydroxyacyl CoA dehydrogenase 3 oxoheptaryl CoA | 3 Hydroxyheptanoyl CoA + NAD+ -> 3 oxoheptanoyl CoA + H+ + NADH | cytosol | 1.1.1.35 | PP_2136 or PP_2214 | -
acetyl CoA C acyltransferase 3 oxoheptaryl CoA | 3 oxoheptanoyl CoA + CoA -> Acetyl-CoA + Pentanoyl-CoA | cytosol | 2.3.1.16 | PP_2137 or PP_2215 | -
fatty acid CoA thioesterase pentanoate | H2O + Pentanoyl-CoA -> CoA + H+ + Pentanoate | cytosol | - | PP_4762 | -
fatty acid CoA ligase pentanoate | ATP + CoA + Pentanoate -> AMP + Diphosphate + Pentanoyl-CoA | cytosol | 6.2.1.3 | PP_4549 or PP_4550 | -
fatty acid CoA thioesterase heptanoate | H2O + Heptanoyl-COA -> CoA + H+ + Heptanoate | cytosol | - | PP_4762 | -
fatty acid CoA ligase heptanoate | ATP + CoA + Heptanoate -> AMP + Heptanoyl-COA + Diphosphate | cytosol | 6.2.1.3 | PP_4549 or PP_4550 | -
fatty acid CoA ligase nonanoic acid transport via vectoral Co A coupling | ATP [cytosol] + CoA [cytosol] + H+ [compartment p] + Nonanoate [compartment p] -> AMP [cytosol] + H+ [cytosol] + Nonanoyl CoA [cytosol] + Diphosphate [cytosol] | several | 6.2.1.3 | PP_2213 or PP_4549 or PP_4550 | -
acyl CoA dehydrogenase nonanoyl CoA | FAD + Nonanoyl CoA <-> FADH2 + Nona 2 enoyl CoA | cytosol | 1.3.99.2 | PP_1893 | -
3 hydroxyacyl CoA dehydratase 3 hydroxynonanoyl CoA | H2O + Nona 2 enoyl CoA <-> 3 Hydroxynonanoyl CoA | cytosol | 4.2.1.17 | PP_2217 or PP_2136 | -
3 hydroxyacyl CoA dehydrogenase 3 oxononaryl CoA | 3 Hydroxynonanoyl CoA + NAD+ -> 3 Oxononanoyl CoA + H+ + NADH | cytosol | 1.1.1.35 | PP_2136 or PP_2214 | -
acetyl CoA C acyltransferase 3 oxononaryl CoA | 3 Oxononanoyl CoA + CoA -> Acetyl-CoA + Heptanoyl-COA | cytosol | 2.3.1.16 | PP_2137 or PP_2215 | -
fatty acid CoA thioesterase nonanoate | H2O + Nonanoyl CoA -> CoA + H+ + Nonanoate | cytosol | - | PP_4762 | -
fatty acid CoA ligase nonanoic acid | ATP + CoA + Nonanoate -> AMP + Nonanoyl CoA + Diphosphate | cytosol | 6.2.1.3 | PP_4549 or PP_4550 | -
fatty acid CoA ligase Phenyl decanoate transport via vectoral Co A coupling | ATP [cytosol] + CoA [cytosol] + H+ [compartment p] + 10 Phenyldecanoic acid [compartment p] -> AMP [cytosol] + H+ [cytosol] + Phenyl Decanoyl CoA Phe C100CoA [cytosol] + Diphosphate [cytosol] | several | 6.2.1.3 | PP_4549 or PP_4550 or PP_2213 | -
acyl CoA dehydrogenase Phenyldecanoyl CoA | FAD + Phenyl Decanoyl CoA Phe C100CoA <-> FADH2 + Phenyl deca 2 enoyl CoA | cytosol | 1.3.99.2 | PP_1893 or PP_0368 | -
3 hydroxyacyl CoA dehydratase 3 hydroxyphenyldecanoyl CoA | H2O + Phenyl deca 2 enoyl CoA <-> 3 Hydroxyphenyldecanoyl CoA | cytosol | 4.2.1.17 | PP_2136 or PP_2217 | -
3 hydroxyacyl CoA dehydrogenase 3 oxophenydecanoyl CoA | 3 Hydroxyphenyldecanoyl CoA + NAD+ -> 3 Oxophenyldecanoyl CoA + H+ + NADH | cytosol | 1.1.1.35 | PP_2136 | -
acetyl CoA C acyltransferase 3 oxophenyldecanoyl CoA | 3 Oxophenyldecanoyl CoA + CoA -> Acetyl-CoA + Phenyl Octanoyl CoA Phe C80CoA | cytosol | 2.3.1.16 | PP_2137 | -
acyl CoA dehydrogenase Phenyloctanoyl CoA | FAD + Phenyl Octanoyl CoA Phe C80CoA <-> FADH2 + Phenyl octa 2 enoyl CoA | cytosol | 1.3.99.2 | PP_1893 or PP_0368 | -
3 hydroxyacyl CoA dehydratase 3 hydroxyphenyloctanoyl CoA | H2O + Phenyl octa 2 enoyl CoA <-> 3 Hydroxyphenyloctanoyl CoA | cytosol | 4.2.1.17 | PP_2217 or PP_2136 | -
3 hydroxyacyl CoA dehydrogenase 3 oxophenyoctanoyl CoA | 3 Hydroxyphenyloctanoyl CoA + NAD+ -> 3 Oxophenyloctanoyl CoA + H+ + NADH | cytosol | 1.1.1.35 | PP_2136 | -
acetyl CoA C acyltransferase 3 oxophenyloctanoyl CoA | 3 Oxophenyloctanoyl CoA + CoA -> Acetyl-CoA + Phenyl Hexanoyl CoA Phe C160CoA | cytosol | 2.3.1.16 | PP_2137 | -
acyl CoA dehydrogenase Phenylhexanoyl CoA | FAD + Phenyl Hexanoyl CoA Phe C160CoA <-> FADH2 + Phenyl hexa 2 enoyl CoA | cytosol | 1.3.99.2 | PP_1893 or PP_0368 | -
3 hydroxyacyl CoA dehydratase 3 hydroxyphenylhexanoyl CoA | H2O + Phenyl hexa 2 enoyl CoA <-> 3 Hydroxyphenylhexanoyl CoA | cytosol | 4.2.1.17 | PP_2217 or PP_2136 | -
3 hydroxyacyl CoA dehydrogenase 3 oxophenyhexanoyl CoA | 3 Hydroxyphenylhexanoyl CoA + NAD+ -> 3 Oxophenylhexanoyl CoA + H+ + NADH | cytosol | 1.1.1.35 | PP_2136 | -
acetyl CoA C acyltransferase 3 oxophenylhexanoyl CoA | 3 Oxophenylhexanoyl CoA + CoA -> Acetyl-CoA + 4 Phenyl butyryl CoA Phe C4CoA | cytosol | 2.3.1.16 | PP_2137 | -
acyl CoA dehydrogenase Phenylbutyryl CoA | FAD + 4 Phenyl butyryl CoA Phe C4CoA <-> FADH2 + 4 Phenyl but 2 enoyl CoA | cytosol | 1.3.99.2 | PP_1893 or PP_0368 | -
3 hydroxyacyl CoA dehydratase 3 hydroxyphenylbutyryl CoA | H2O + 4 Phenyl but 2 enoyl CoA <-> 3 Hydroxyphenylbutanoyl CoA | cytosol | 4.2.1.17 | PP_2217 or PP_2136 | -
3 hydroxyacyl CoA dehydrogenase 3 oxophenybutyryl CoA | 3 Hydroxyphenylbutanoyl CoA + NAD+ -> 3 Oxophenylbutanoyl CoA + H+ + NADH | cytosol | 1.1.1.35 | PP_2136 | -
acetyl CoA C acyltransferase 3 oxophenylbutyryl CoA | 3 Oxophenylbutanoyl CoA + CoA -> Acetyl-CoA + Phenylacetyl-CoA | cytosol | 2.3.1.16 | PP_2137 | -
fatty acid CoA ligase Phenyl pentanoate transport via vectoral Co A coupling | ATP [cytosol] + CoA [cytosol] + H+ [compartment p] + 5 phenylvaleric acid [compartment p] -> AMP [cytosol] + H+ [cytosol] + Diphosphate [cytosol] + Phenyl Pentanoyl CoA Phe C50CoA [cytosol] | several | 6.2.1.3 | PP_4549 or PP_4550 or PP_2213 | -
acyl CoA dehydrogenase Phenylpentanoyl CoA | FAD + Phenyl Pentanoyl CoA Phe C50CoA <-> FADH2 + Phenyl pent 2 enoyl CoA | cytosol | 1.3.99.2 | PP_1893 or PP_0368 | -
3 hydroxyacyl CoA dehydratase 3 hydroxyphenylpentanoyl CoA | H2O + Phenyl pent 2 enoyl CoA <-> 3 Hydroxyphenylpentanoyl CoA | cytosol | 4.2.1.17 | PP_2136 or PP_2217 | -
3 hydroxyacyl CoA dehydrogenase 3 oxophenypentanoyl CoA | 3 Hydroxyphenylpentanoyl CoA + NAD+ -> 3 Oxophenylpentanoyl CoA + H+ + NADH | cytosol | 1.1.1.35 | PP_2136 | -
acetyl CoA C acyltransferase 3 oxophenylpentaoyl CoA | 3 Oxophenylpentanoyl CoA + CoA -> Acetyl-CoA + 3 Phenyl propionyl CoA Phe C30 CoA | cytosol | 2.3.1.16 | PP_2137 | -
acyl CoA dehydrogenase Phenylpropionyl CoA | FAD + 3 Phenyl propionyl CoA Phe C30 CoA <-> Cinnamoyl CoA + FADH2 | cytosol | 1.3.99.2 | PP_1893 or PP_0368 | -
Cinnamoyl CoA Hydrolase | Cinnamoyl CoA + H2O -> Trans-Cinnamate + CoA + H+ | cytosol | - | - | -
fatty acid CoA ligase Phenyl hexanoate transport via vectoral Co A coupling | ATP [cytosol] + CoA [cytosol] + H+ [compartment p] + 6 Phenylhexanoic acid [compartment p] -> AMP [cytosol] + H+ [cytosol] + Phenyl Hexanoyl CoA Phe C160CoA [cytosol] + Diphosphate [cytosol] | several | 6.2.1.3 | PP_4549 or PP_4550 or PP_2213 | -
fatty acid CoA ligase Phenyl heptanoate transport via vectoral Co A coupling | ATP [cytosol] + CoA [cytosol] + H+ [compartment p] + 7 Phenylheptanoic acid [compartment p] -> AMP [cytosol] + H+ [cytosol] + Phenyl Heptanoyl CoA Phe C70CoA [cytosol] + Diphosphate [cytosol] | several | 6.2.1.3 | PP_4549 or PP_4550 or PP_2213 | -
acyl CoA dehydrogenase Phenylheptanoyl CoA | FAD + Phenyl Heptanoyl CoA Phe C70CoA <-> FADH2 + Phenyl hepta 2 enoyl CoA | cytosol | 1.3.99.2 | PP_1893 or PP_0368 | -
3 hydroxyacyl CoA dehydratase 3 hydroxyphenylheptanoyl CoA | H2O + Phenyl hepta 2 enoyl CoA <-> 3 Hydroxyphenylheptanoyl CoA | cytosol | 4.2.1.17 | PP_2136 or PP_2217 | -
3 hydroxyacyl CoA dehydrogenase 3 oxophenyheptanoyl CoA | 3 Hydroxyphenylheptanoyl CoA + NAD+ -> 3 Oxophenylheptanoyl CoA + H+ + NADH | cytosol | 1.1.1.35 | PP_2136 | -
acetyl CoA C acyltransferase 3 oxophenylheptanoyl CoA | 3 Oxophenylheptanoyl CoA + CoA -> Acetyl-CoA + Phenyl Pentanoyl CoA Phe C50CoA | cytosol | 2.3.1.16 | PP_2137 | -
fatty acid CoA ligase Phenyl octanoate transport via vectoral Co A coupling | ATP [cytosol] + CoA [cytosol] + H+ [compartment p] + 8 Phenyloctanoic acid [compartment p] -> AMP [cytosol] + H+ [cytosol] + Phenyl Octanoyl CoA Phe C80CoA [cytosol] + Diphosphate [cytosol] | several | 6.2.1.3 | PP_4549 or PP_4550 or PP_2213 | -
fatty acid CoA ligase Phenyl nonanoate transport via vectoral Co A coupling | ATP [cytosol] + CoA [cytosol] + H+ [compartment p] + 9 Phenylnonanoic acid [compartment p] -> AMP [cytosol] + H+ [cytosol] + Phenyl nonanoyl CoA Phe C90CoA [cytosol] + Diphosphate [cytosol] | several | 6.2.1.3 | PP_4549 or PP_4550 or PP_2213 | -
acyl CoA dehydrogenase Phenylnonanoyl CoA | FAD + Phenyl nonanoyl CoA Phe C90CoA <-> FADH2 + Phenyl nona 2 enoyl CoA | cytosol | 1.3.99.2 | PP_1893 or PP_0368 | -
3 hydroxyacyl CoA dehydratase 3 hydroxyphenylnonanoyl CoA | H2O + Phenyl nona 2 enoyl CoA <-> 3 Hydroxyphenylnonanoyl CoA | cytosol | 4.2.1.17 | PP_2217 or PP_2136 | -
3 hydroxyacyl CoA dehydrogenase 3 oxophenynonanoyl CoA | 3 Hydroxyphenylnonanoyl CoA + NAD+ -> 3 Oxophenylnonanoyl CoA + H+ + NADH | cytosol | 1.1.1.35 | PP_2136 | -
acetyl CoA C acyltransferase 3 oxophenylnonanoyl CoA | 3 Oxophenylnonanoyl CoA + CoA -> Acetyl-CoA + Phenyl Heptanoyl CoA Phe C70CoA | cytosol | 2.3.1.16 | PP_2137 | -
fatty acid CoA ligase 6 acetylthiohexanoate transport via vectoral Co A coupling | 6 acetylthiohexanoic acid [compartment p] + ATP [cytosol] + CoA [cytosol] + H+ [compartment p] -> 6 Acetylthiohexanoyl CoA [cytosol] + AMP [cytosol] + H+ [cytosol] + Diphosphate [cytosol] | several | 6.2.1.3 | PP_4549 or PP_4550 or PP_2213 | -
acyl CoA dehydrogenase 6 acetylthiohexanoyl CoA | 6 Acetylthiohexanoyl CoA + FAD <-> 6 acetylthiohex 2 enoyl CoA + FADH2 | cytosol | 1.3.99.2 | PP_1893 | -
3 hydroxyacyl CoA dehydratase 3 hydroxy 6 acetylthiohexanoyl CoA | 6 acetylthiohex 2 enoyl CoA + H2O <-> 3 Hydroxy 6 acetylthiohexanoyl CoA | cytosol | 4.2.1.17 | PP_2217 or PP_2136 | -
3 hydroxyacyl CoA dehydrogenase 3 oxo 6acetylthiohexanoyl CoA | 3 Hydroxy 6 acetylthiohexanoyl CoA + NAD+ -> 3 Oxo 6 acetylthiohexanoyl CoA + H+ + NADH | cytosol | 1.1.1.35 | PP_2136 or PP_2214 | -
acetyl CoA C acyltransferase 3 oxo 6 acetylthiohexanoyl CoA | 3 Oxo 6 acetylthiohexanoyl CoA + CoA -> 4 Acetylthiobutanoyl CoA + Acetyl-CoA | cytosol | 2.3.1.16 | PP_2215 or PP_2137 | -
acyl CoA dehydrogenase 4 acetylthiobutanoyl CoA | 4 Acetylthiobutanoyl CoA + FAD <-> 4 acetylthiobut 2 enoyl CoA + FADH2 | cytosol | 1.3.99.2 | PP_1893 | -
3 hydroxyacyl CoA dehydratase 3 hydroxy 4 acetylthiobutanoyl CoA | 4 acetylthiobut 2 enoyl CoA + H2O <-> 3 Hydroxy 4 acetylthiobutanyl CoA | cytosol | 4.2.1.17 | PP_2136 or PP_2217 | -
3 hydroxyacyl CoA dehydrogenase 3 oxo 11Z octadecenyl CoA | 3 hydroxy 11Z octadecenyl CoA + NAD+ -> 3 oxo 11Z octadecenyl CoA + H+ + NADH | cytosol | 1.1.1.35 | PP_2214 or PP_2136 | -
acetyl CoA C acyltransferase cis hexadec 9 enoyl CoA | 3 oxo 11Z octadecenyl CoA + CoA -> Acetyl-CoA + Hexadecenoyl-CoA (n-C16:1CoA) | cytosol | 2.3.1.16 | PP_2137 or PP_2215 | -
3 hydroxyacyl CoA dehydrogenase 3 oxo 9Z hexadecenyl CoA | S 3 hydroxy 9Z hexadecenyl CoA + NAD+ -> 3 oxo 9Z hexadecenyl CoA + H+ + NADH | cytosol | 1.1.1.35 | PP_2214 or PP_2136 | -
acetyl CoA C acyltransferase cis tetradec 7 enoyl CoA | 3 oxo 9Z hexadecenyl CoA + CoA -> Acetyl-CoA + Tetradecenoyl-CoA (n-C14:1CoA) | cytosol | 2.3.1.16 | PP_2137 or PP_2215 | -
3 hydroxyacyl CoA dehydrogenase 3 oxo 7Z tetradecenyl CoA | S 3 hydroxy 7Z tetradecenyl CoA + NAD+ -> 3 oxo 7Z tetradecenyl CoA + H+ + NADH | cytosol | 1.1.1.35 | PP_2214 or PP_2136 | -
acetyl CoA C acyltransferase cis dodedec 5 enoyl CoA C121d5 | 3 oxo 7Z tetradecenyl CoA + CoA -> Acetyl-CoA + Cis dodedec 5 enoyl CoA | cytosol | 2.3.1.16 | PP_2137 or PP_2215 | -
3 hydroxyacyl CoA dehydrogenase 3 oxo 5Z dodedecenyl CoA | S 3 hydroxy 5Z dodedecenyl CoA + NAD+ -> 3 oxo 5Z dodedecenyl CoA + H+ + NADH | cytosol | 1.1.1.35 | PP_2214 or PP_2136 | -
acetyl CoA C acyltransferase cis dec 3 enoyl CoA C101d3 | 3 oxo 5Z dodedecenyl CoA + CoA -> Acetyl-CoA + 1-decanoyl-CoA | cytosol | 2.3.1.16 | PP_2215 or PP_2137 | -
decenyl coa cis trans isomerization cis dec 3 enoyl CoA | 1-decanoyl-CoA -> Trans-Dec-2-enoyl-CoA | cytosol | 5.3.3.8 | PP_2136 | -
3 hydroxyacyl CoA dehydrogenase 3 oxo 9Z octadecenyl CoA | S 3 hydroxy 9Z octadecenyl CoA + NAD+ -> 3 oxo 9Z octadecenyl CoA + H+ + NADH | cytosol | 1.1.1.35 | PP_2214 or PP_2136 | -
acetyl CoA C acyltransferase cis hexadec 7 enoyl CoA | 3 oxo 9Z octadecenyl CoA + CoA -> Acetyl-CoA + Cis hexadec 7 enoyl CoA | cytosol | 2.3.1.16 | PP_2137 or PP_2215 | -
3 hydroxyacyl CoA dehydrogenase 3 oxo 7Z hexadecenyl CoA | S 3 hydroxy 7Z hexadecenyl CoA + NAD+ -> 3 oxo 7Z hexadecenyl CoA + H+ + NADH | cytosol | 1.1.1.35 | PP_2214 or PP_2136 | -
acetyl CoA C acyltransferase cis tetradec 5 enoyl CoA | 3 oxo 7Z hexadecenyl CoA + CoA -> Acetyl-CoA + Cis tetradec 5 enoyl CoATetradecenoyl CoA n C141d5CoA | cytosol | 2.3.1.16 | PP_2137 or PP_2215 | -
3 hydroxyacyl CoA dehydrogenase 3 oxo 5Z tetradecenyl CoA | 3-hydroxy-(5Z)-dodecenoyl-CoA + NAD+ -> 3 oxo 5Z tetradecenyl CoA + H+ + NADH | cytosol | 1.1.1.35 | PP_2214 or PP_2136 | -
acetyl CoA C acyltransferase cis dodedec 3 enoyl CoA C121d3 | 3 oxo 5Z tetradecenyl CoA + CoA -> Acetyl-CoA + Cis dodedec 3 enoyl CoAdodedecenoyl CoA n C121d3CoA | cytosol | 2.3.1.16 | PP_2137 or PP_2215 | -
dodecenyl coa cis trans isomerization cis dodec 3 enoyl CoA | Cis dodedec 3 enoyl CoAdodedecenoyl CoA n C121d3CoA -> Trans-Dodec-2-enoyl-CoA | cytosol | 5.3.3.8 | PP_2136 | -
3 hydroxyacyl CoA dehydrogenase 3 oxo 6Z octadecenyl CoA | S 3 hydroxy 6Z octadecenyl CoA + NAD+ -> 3 oxo 6Z octadecenyl CoA + H+ + NADH | cytosol | 1.1.1.35 | PP_2214 or PP_2136 | -
acetyl CoA C acyltransferase cis hexadec 4 enoyl CoA | 3 oxo 6Z octadecenyl CoA + CoA -> Acetyl-CoA + Cis hexadec 4 enoyl CoA | cytosol | 2.3.1.16 | PP_2137 or PP_2215 | -
3 hydroxyacyl CoA dehydrogenase 3 oxo 4Z hexadecenyl CoA | S 3 hydroxy 4Z hexadecenyl CoA + NAD+ -> 3 oxo 4Z hexadecenyl CoA + H+ + NADH | cytosol | 1.1.1.35 | PP_2214 or PP_2136 | -
acetyl CoA C acyltransferase cis tetradec 2 enoyl CoA | 3 oxo 4Z hexadecenyl CoA + CoA -> Acetyl-CoA + Cis tetradec 2 enoyl CoATetradecenoyl CoA n C141 2Z CoA | cytosol | 2.3.1.16 | PP_2137 or PP_2215 | -
cis trans enoyl CoA isomerase cis tetradec 2 enoyl CoA | Cis tetradec 2 enoyl CoATetradecenoyl CoA n C141 2Z CoA <-> Trans-Tetradec-2-enoyl-CoA | cytosol | - | - | -
3 hydroxyacyl CoA dehydrogenase 3 oxo 9Z 12Z octadec dienyl CoA | S 3 hydroxy 9Z 12Z octadecedienyl CoA + NAD+ -> 3 oxo 9Z 12Z octadec dienyl CoA + H+ + NADH | cytosol | 1.1.1.35 | PP_2214 or PP_2136 | -
acetyl CoA C acyltransferase cis cis hexadec 7 10 dienoyl CoA | 3 oxo 9Z 12Z octadec dienyl CoA + CoA -> Acetyl-CoA + Cis cis hexadec 7 10 dienoyl CoA | cytosol | 2.3.1.16 | PP_2137 or PP_2215 | -
3 hydroxyacyl CoA dehydrogenase 3 oxo 7Z 10Z hexadec dienyl CoA | 3-hydroxy-(7Z,10Z)-hexadecadienoyl-CoA + NAD+ -> 3-oxo-(7Z,10Z)-hexadecadienoyl-CoA + H+ + NADH | cytosol | 1.1.1.35 | PP_2214 or PP_2136 | -
acetyl CoA C acyltransferase cis cis tetradec 5 8 dienoyl CoA | 3-oxo-(7Z,10Z)-hexadecadienoyl-CoA + CoA -> Acetyl-CoA + Cis cis tetradec 5 8 dienoyl CoA | cytosol | 2.3.1.16 | PP_2137 or PP_2215 | -
3 hydroxyacyl CoA dehydrogenase 3 oxo 5Z 8Z tetradec dienyl CoA | S 3 hydroxy 5Z 8Z tetradecedienyl CoA + NAD+ -> 3 oxo 5Z 8Z tetradec dienyl CoA + H+ + NADH | cytosol | 1.1.1.35 | PP_2214 or PP_2136 | -
acetyl CoA C acyltransferase cis cis dodedec 3 6 dienoyl CoA | 3 oxo 5Z 8Z tetradec dienyl CoA + CoA -> Acetyl-CoA + Cis cis dodedec 3 6 dienoyl CoA | cytosol | 2.3.1.16 | PP_2137 or PP_2215 | -
cis trans isomerization cis trans isomerization 3Z 6Z dodec dienoyl CoA | Cis cis dodedec 3 6 dienoyl CoA -> Trans cis dodedec 2 6 dienoyl CoA | cytosol | 5.3.3.8 | PP_2136 | -
3 hydroxyacyl CoA dehydrogenase 3 oxo 6Z dodedecenyl CoA | S 3 hydroxy 6Z dodedecenyl CoA + NAD+ -> 3 oxo 6Z dodedecenyl CoA + H+ + NADH | cytosol | 1.1.1.35 | PP_2214 or PP_2136 | -
acetyl CoA C acyltransferase 4 cis decenoyl CoA | 3 oxo 6Z dodedecenyl CoA + CoA -> Acetyl-CoA + 4 cis decenoyl CoA | cytosol | 2.3.1.16 | PP_2137 or PP_2215 | -
3 hydroxyacyl CoA dehydrogenase 3 oxo 4Z decenyl CoA | 3 Hydroxy 4Z decenoyl CoA + NAD+ -> 3 oxo 4Z decenoyl CoA + H+ + NADH | cytosol | 1.1.1.35 | PP_2214 or PP_2136 | -
triacylglycerol lipase extracellular hexadecanoate | H2O + Triacylglycerol hexadecanoate -> 1,2-Diacyl-sn-glycerol (dihexadecanoyl, n-C16:0) + H+ + Hexadecanoate (n-C16:0) | extracellular space | 3.1.1.23 | PP_4854 | -
Diacyl sn glycerol lipase extracellular hexadecanoate | 1,2-Diacyl-sn-glycerol (dihexadecanoyl, n-C16:0) + H2O -> 1 Acyl sn glycerol hexadecanoate + H+ + Hexadecanoate (n-C16:0) | extracellular space | 3.1.1.3 | PP_4854 | -
acylglycerol lipase extracellular hexadecanoate | 1 Acyl sn glycerol hexadecanoate + H2O -> Glycerol + H+ + Hexadecanoate (n-C16:0) | extracellular space | 3.1.1.23 | PP_4854 | -
triacylglycerol lipase extracellular octadecanoate | H2O + Triacylglycerol octadecanoate -> 1,2-Diacyl-sn-glycerol (dioctadecanoyl, n-C18:0) + H+ + Octadecanoate (n-C18:0) | extracellular space | 3.1.1.23 | PP_4854 | -
Diacyl sn glycerol lipase extracellular octadecanoate | 1,2-Diacyl-sn-glycerol (dioctadecanoyl, n-C18:0) + H2O -> 1 Acyl sn glycerol octadecanoate + H+ + Octadecanoate (n-C18:0) | extracellular space | 3.1.1.3 | PP_4854 | -
acylglycerol lipase extracellular octadecanoate | 1 Acyl sn glycerol octadecanoate + H2O -> Glycerol + H+ + Octadecanoate (n-C18:0) | extracellular space | 3.1.1.23 | PP_4854 | -
triacylglycerol lipase extracellular nC181d9 | H2O + Triacylglycerol nC181d9 -> 1 2 Diacyl sn glycerol nC181d9 + H+ + Octadecenoate (n-C18:1) | extracellular space | 3.1.1.23 | PP_4854 | -
Diacyl sn glycerol lipase extracellular nC181d9 | 1 2 Diacyl sn glycerol nC181d9 + H2O -> 1 Acyl sn glycerol nC181d9 + H+ + Octadecenoate (n-C18:1) | extracellular space | 3.1.1.3 | PP_4854 | -
acylglycerol lipase extracellular nC181d9 | 1 Acyl sn glycerol nC181d9 + H2O -> Glycerol + H+ + Octadecenoate (n-C18:1) | extracellular space | 3.1.1.23 | PP_4854 | -
triacylglycerol lipase extracellular nC181d9d12 | H2O + Triacylglycerol nC182d9d12 -> 1 2 Diacyl sn glycerol nC182d9d12 + H+ + Linoleic acid (all cis C18:2) n-6 | extracellular space | 3.1.1.23 | PP_4854 | -
Diacyl sn glycerol lipase extracellular nC181d9d12 | 1 2 Diacyl sn glycerol nC182d9d12 + H2O -> 1 Acyl sn glycerol nC182d9d12 + H+ + Linoleic acid (all cis C18:2) n-6 | extracellular space | 3.1.1.3 | PP_4854 | -
acylglycerol lipase extracellular nC181d9d12 | 1 Acyl sn glycerol nC182d9d12 + H2O -> Glycerol + H+ + Linoleic acid (all cis C18:2) n-6 | extracellular space | 3.1.1.23 | PP_4854 | -
3R_3_Hydroxypentanoyl_CoA reductase | 3-Hydroxypentoyl-CoA + NADP+ -> 3 Oxopentanoyl CoA + H+ + NADPH | cytosol | - | PP_2136 | -
3_Oxopentanoyl_CoA thiolase | 3 Oxopentanoyl CoA + CoA -> Acetyl-CoA + Propanoyl-CoA | cytosol | - | PP_2137 | -

Genes: PP_2136, PP_2008, PP_1893, PP_0368, PP_4854, PP_2217, PP_4762, PP_4549, PP_4550, PP_2213, PP_2214, PP_2137, PP_2215

Subsystem: Fatty Acid Metabolism